AGORA2 Staphylococcus aureus subsp aureus VRS2: Biotin metabolism
Organism: Staphylococcus aureus subsp aureus VRS2
4 reactions and 5 genes.

1. 8-amino-7-oxononanoate synthase (AOXSr), EC 2.3.1.47
   L-alanine + H+ + Pimeloyl-CoA ⇌ 8-Amino-7-oxononanoate + CO2 + CoA  (cytosol)

2. adenosylmethionine-8-amino-7-oxononanoate transaminase (AMAOTr), EC 2.6.1.62
   8-Amino-7-oxononanoate + S-Adenosyl-L-methionine ⇌ S-Adenosyl-4-methylthio-2-oxobutanoate + 7,8-Diaminononanoate  (cytosol)
   Genes: 1116215.3.2246.peg

3. biotin-carboxyl-carrier-protein:carbon-dioxide ligase (ADP-forming) (BTNCLi)
   Holocarboxylase (biotin covalent bound to Lys residue of apoC) + ATP + Bicarbonate → ADP + Carboxybiotin-carboxyl-carrier protein + H+ + phosphate  (cytosol)
   Genes: MQC_RS12935 and MQC_RS12940 and unknown gene and MQC_RS12590

4. Biotin synthase (BTS4), EC 2.8.1.6
   S-Adenosyl-L-methionine + Dethiobiotin + Sulfur → Biotin + 5-Deoxyadenosine + H+ + L-methionine  (cytosol)
   Genes: 1116215.3.2245.peg

Genes: 1116215.3.2246.peg, MQC_RS12935, MQC_RS12940, MQC_RS12590, 1116215.3.2245.peg